Cardiolipin Biosynthesis CL(22:5(4Z,7Z,10Z,13Z,16Z)/22:5(7Z,10Z,13Z,16Z,19Z)/18:2(9Z,12Z)/22:5(7Z,10Z,13Z,16Z,19Z)) (SMP0342080)

Organism: Mus musculus
Category: Metabolite Pathway / Metabolic

Summary:
Cardiolipin (CL) is an important component of the inner mitochondrial membrane where it constitutes about 20% of the total lipid composition. It is essential for the optimal function of numerous enzymes that are involved in mitochondrial energy metabolism (Wikipedia). Cardiolipin biosynthesis occurs mainly in the mitochondria, but there also exists an alternative synthesis route for CDP-diacylglycerol that takes place in the endoplasmic reticulum. This second route may supplement this pathway. All membrane-localized enzymes are coloured dark green in the image. First, dihydroxyacetone phosphate (or glycerone phosphate) from glycolysis is used by the cytosolic enzyme glycerol-3-phosphate dehydrogenase [NAD(+)] to synthesize sn-glycerol 3-phosphate. Second, the mitochondrial outer membrane enzyme glycerol-3-phosphate acyltransferase esterifies an acyl-group to the sn-1 position of sn-glycerol 3-phosphate to form 1-acyl-sn-glycerol 3-phosphate (lysophosphatidic acid or LPA). Third, the enzyme 1-acyl-sn-glycerol-3-phosphate acyltransferase converts LPA into phosphatidic acid (PA or 1,2-diacyl-sn-glycerol 3-phosphate) by esterifying an acyl-group to the sn-2 position of the glycerol backbone. PA is then transferred to the inner mitochondrial membrane to continue cardiolipin synthesis. Fourth, magnesium-dependent phosphatidate cytidylyltransferase catalyzes the conversion of PA into CDP-diacylglycerol. Fifth, CDP-diacylglycerol--glycerol-3-phosphate 3-phosphatidyltransferase synthesizes phosphatidylglycerophosphate (PGP). Sixth, phosphatidylglycerophosphatase and protein-tyrosine phosphatase dephosphorylates PGP to form phosphatidylglycerol (PG). Last, cardiolipin synthase catalyzes the synthesis of cardiolipin by transferring a phosphatidyl group from a second CDP-diacylglycerol to PG. It requires a divalent metal cation cofactor.

References:
PMID 3027100, PMID 3755721, PMID 3015943, PMID 1721057, PMID 16682971, PMID 16141072